Fructose and mannose metabolism in Clostridium botulinum H04402 065
Subsystem of AGORA2 Clostridium botulinum H04402 065, a genome-scale metabolic model of Clostridium botulinum H04402 065, version 2.01. It holds 13 reactions and 20 genes.

1. ATP:erythritol 4-phosphotransferase
   ATP + Erythritol ⇌ ADP + D-Erythritol 4-phosphate  (cytosol)
   Genes: H04402_RS13930 or WP_014521514.1

2. D-Fructose 1-Phosphate D-Glyceraldehyde-3-Phosphate-Lyase, EC 4.1.2.13
   D-Fructose 1-phosphate ⇌ Dihydroxyacetone phosphate + D-Glyceraldehyde  (cytosol)
   Genes: H04402_RS01105
   Rhea 30854; KEGG R02568; MetaNetX MNXR99460

3. Triokinase, EC 2.7.1.28
   ATP + D-Glyceraldehyde → ADP + Glyceraldehyde 3-phosphate + H+  (cytosol)
   Genes: H04402_RS10980 or WP_014521097.1
   KEGG R01059; MetaNetX MNXR104940

4. Fucokinase, EC 2.7.1.52
   ATP + L-fucose → ADP + L-Fucose 1-phosphate + H+  (cytosol)
   Genes: WP_014520733.1 or H04402_RS08640 or WP_003358303.1
   MetaNetX MNXR99595

5. Hexokinase (D-Mannose:ATP), EC 2.7.1.1, 2.7.1.7
   ATP + D-Mannose → ADP + H+ + D-Mannose 6-phosphate  (cytosol)
   Rhea 11031; KEGG R01326; MetaNetX MNXR95795

6. Mannose-6-Phosphate Isomerase, EC 5.3.1.8
   D-Mannose 6-phosphate ⇌ D-Fructose 6-phosphate  (cytosol)
   Genes: H04402_RS02220 or H04402_RS01370 or WP_014519691.1
   KEGG R01819; MetaNetX MNXR101382

7. ADP:D-fructose-6-phosphate 1-phosphotransferase
   ADP + D-Fructose 6-phosphate ⇌ AMP + D-Fructose 1,6-bisphosphate + H+  (cytosol)
   Genes: WP_014520625.1 or H04402_RS08070

8. sorbitol-6-phosphate dehydrogenase, EC 1.1.1.140
   NAD+ + D-Sorbitol 6-phosphate ⇌ D-Fructose 6-phosphate + H+ + NADH  (cytosol)
   Genes: H04402_RS17200 or H04402_RS17200
   MetaNetX MNXR84172

9. mannose-1-phosphate guanylyltransferase, EC 2.7.7.13
   GTP + H+ + D-Mannose 1-phosphate → GDP-alpha-D-mannose(2-) + Diphosphate  (cytosol)
   Genes: WP_033064625.1 or WP_033064625.1
   Rhea 15232; KEGG R00885; MetaNetX MNXR101375

10. Mannose-1-Phosphate Guanylyltransferase (GDP), EC 2.7.7.22
   GDP + H+ + D-Mannose 1-phosphate → GDP-alpha-D-mannose(2-) + phosphate  (cytosol)
   Genes: H04402_RS00640 or H04402_RS00640
   Rhea 12908; KEGG R00883; MetaNetX MNXR101376

11. salicylaldehyde:NAD+ oxidoreductase
   H2O + NAD+ + Salicylaldehyde ⇌ 2 H+ + NADH + Salicylic acid, o-Hydroxybenzoic acid  (cytosol)
   Genes: H04402_RS15695 or WP_014521784.1

12. xylose isomerase, EC 5.3.1.5
   D-glucose ⇌ D-Fructose  (cytosol)
   Genes: WP_014521870.1 or H04402_RS16455
   MetaNetX MNXR93649

13. Hexokinase (D-Fructose:ATP), EC 2.7.1.1, 2.7.1.4
   ATP + D-Fructose → ADP + D-Fructose 6-phosphate + H+  (cytosol)
   KEGG R00867; MetaNetX MNXR100614